5-chloro-3-methyl-catechol degradation in an organism or community that the file does not name
Subsystem of Oscillatoria-nigro-viridis (paromita98/RECONSTRUCTION-OF-GENOME-SCALE-METABOLIC-MODEL), a genome-scale metabolic model of an organism or community that the file does not name. It holds 11 reactions.

reaction | equation | compartment | EC | gene rule | PMID
rxn02970_c0: 2-Chloro-2,5-dihydro-5-oxofuran-2-acetate lyase (decyclizing) | 2-Chloro-5-oxo-2,5-dihydrofuran-2-acetate <-> H+ + 3-Chloro-cis,cis-muconate | cytosol | 5.5.1.7 | - | -
rxn06910_c0: rxn06910 | 3-Chloro-cis,cis-muconate <-> 4-Carboxymethylenebut-2-en-4-olide + Cl- | cytosol | 5.5.1.7 | - | -
rxn03693_c0: rxn03693 | Cl- + trans-2-Chlorodienelactone <-> 2,5-Dichloro-cis,cis-muconate | cytosol | 5.5.1.7 | - | -
rxn04649_c0: 2-chloro-2,5-dihydro-5-oxofuran-2-acetate lyase | 2,3,5-Trichloro-cis,cis-muconate <-> Cl- + 2,5-Dichloro-carboxymethylenebut-2-en-4-olide | cytosol | 5.5.1.7 | - | -
rxn07169_c0: 2-chloro-2,5-dihydro-5-oxofuran-2-acetate lyase (decyclizing) | 2-Chloro-cis,cis-muconate <-> Cl- + trans-4-Carboxymethylenebut-2-en-4-olide | cytosol | 5.5.1.7 | - | -
rxn15997_c0: 2,3,5-trichlorodienelactone lyase (decyclizing) | Tetrachloro-cis,cis-muconate <-> Cl- + 2,3,5-Trichlorodienelactone | cytosol | 5.5.1.7 | - | -
rxn16079_c0: chloromuconate cycloisomerase | 3,5-Dichloro-2-methylmuconolactone <-> H+ + Cl- + 3-Chloro-2-methyldienelactone | cytosol | 5.5.1.7 | - | -
rxn16083_c0: chloromuconate cycloisomerase | 3,5-Dichloro-2-methylmuconate <-> Cl- + 2-Chloro-5-methyl-cis-dienelactone | cytosol | 5.5.1.7 | - | -
rxn03612_c0: 4-Methylmuconolactone lyase (decyclizing) | 4-Methylmuconolactone <-> H+ + 3-Methyl-cis,cis-muconate | cytosol | 5.5.1.7 | - | -
rxn07907_c0: 5-fluoromuconolactone lyase (decyclizing) | H+ + 2-Fluoro-cis,cis-muconate -> 5-Fluoromuconolactone | cytosol | 5.5.1.7 | - | -
rxn16077_c0: chloromuconate chloromuconate | H+ + 3,5-Dichloro-2-methylmuconate <-> 3,5-Dichloro-2-methylmuconolactone | cytosol | 5.5.1.7 | - | -